Phenylalanine, tyrosine and tryptophan biosynthesis in Helicobacter pylori UM032
Subsystem of 1311573.5 (emmamglass/Bacterial_Pathogens_GENRE_Database), a genome-scale metabolic model of Helicobacter pylori UM032. It holds 19 reactions and 21 genes.
The model file names no subsystems; reactions are grouped by the subsystem or pathway that their identifiers have in BiGG, VMH, KEGG or MetaCyc, so a group may be only a fragment of its pathway.
Identifiers like mdv:C5Q96_00430 are KEGG genes, often of other species, which seem to stand in for this genome's matching genes.

1. L-arogenate:2-oxoglutarate aminotransferase, EC 2.6.1.57, 2.6.1.78
   Oxaloacetate + Pretyrosine <=> L-Aspartate + Prephenate  (cytosol)
   Genes: mdv:C5Q96_00430

2. Prephenate Dehydratase, EC 4.2.1.51, 4.2.1.91
   H+ + Prephenate => H2O + CO2 + Phenylpyruvate  (cytosol)
   Genes: lri:NCTC12151_00836 or ipo:Ilyop_1568

3. Prephenate Dehydrogenase, EC 1.3.1.12
   NAD + Prephenate => NADH + CO2 + p-hydroxyphenylpyruvate  (cytosol)
   Genes: hpyr:K747_08660

4. Shikimate 5-Dehydrogenase, EC 1.1.1.25, 1.1.1.282
   Shikimate + NADP <=> 3-Dehydroshikimate + NADPH + H+  (cytosol)
   Genes: hpyr:K747_12805

5. 3-DEHYDROQUINATE-DEHYDRATASE-RXN, EC 4.2.1.10
   5-Dehydroquinate <=> H2O + 3-Dehydroshikimate  (cytosol)
   Genes: hps:HPSH_02125

6. ATP:shikimate 3-phosphotransferase, EC 2.7.1.71
   ATP + Shikimate <=> ADP + H+ + 3-phosphoshikimate  (cytosol)
   Genes: heq:HPF32_0166

7. 3-Phosphoshikimate 1-Carboxyvinyltransferase, EC 2.5.1.19
   Phosphoenolpyruvate + 3-phosphoshikimate => 5-O--1-Carboxyvinyl-3-phosphoshikimate + Phosphate  (cytosol)
   Genes: rar:RIA_1481 or hpyr:K747_12925

8. Chorismate Synthase, EC 4.2.3.5
   5-O--1-Carboxyvinyl-3-phosphoshikimate => Phosphate + Chorismate  (cytosol)
   Genes: hpyr:K747_07420

9. ANS, EC 4.1.3.27
   L-Glutamine + Chorismate => Pyruvate + L-Glutamate + H+ + Anthranilate  (cytosol)
   Genes: hpyr:K747_04605 or hpyr:K747_04600

10. ANPRT, EC 2.4.2.18
   Anthranilate + PRPP => PPi + H+ + N-5-phosphoribosyl-anthranilate  (cytosol)
   Genes: daa:AKL17_1428 or hpyr:K747_04610

11. Pra Isomerase, EC 5.3.1.24
   N-5-phosphoribosyl-anthranilate <=> 1-(2-carboxyphenylamino)-1-deoxyribulose 5-phosphate  (cytosol)
   Genes: hpyr:K747_04615

12. 1-(2-Carboxyphenylamino)-1-deoxy-D-ribulose-5-phosphate, EC 4.1.1.48
   1-(2-carboxyphenylamino)-1-deoxyribulose 5-phosphate + H+ => Indoleglycerol phosphate + H2O + CO2  (cytosol)
   Genes: hpyr:K747_04615 or hpyr:K747_10065

13. (1S,2R)-1-C-(Indol-3-Yl)Glycerol 3-Phosphate D-Glyceraldehyde-3-Phosphate-Lyase, EC 4.1.2.8, 4.2.1.20
   Indoleglycerol phosphate <=> indol + Glyceraldehyde3-phosphate  (cytosol)
   Genes: hpyr:K747_04620 or hpyr:K747_04625

14. L-Serine hydro-lyase (adding indoleglycerol-phosphate), EC 4.2.1.122, 4.2.1.20
   L-Serine + indol => L-Tryptophan + H2O  (cytosol)
   Genes: hpyr:K747_04620 or hpyr:K747_04625

15. Chorismate Pyruvate-Lyase (Amino-Accepting; Anthranilate-Forming), EC 4.1.3.27
   NH3 + Chorismate => H2O + Pyruvate + H+ + Anthranilate  (cytosol)
   Genes: hpyr:K747_04605 or hpyr:K747_04600

16. Chorismate Mutase, EC 5.4.99.5
   Chorismate => Prephenate  (cytosol)
   Genes: hpyr:K747_10135

17. L-Arogenate hydro-lyase (decarboxylating), EC 4.2.1.51, 4.2.1.91
   H+ + Pretyrosine => H2O + CO2 + L-Phenylalanine  (cytosol)
   Genes: lri:NCTC12151_00836 or ipo:Ilyop_1568

18. Dahpsyn-Rxn.N, EC 2.5.1.54, 4.1.2.15
   H2O + Phosphoenolpyruvate + D-Erythrose4-phosphate => Phosphate + DAHP  (cytosol)
   Genes: hpyr:K747_09315

19. 3-Dehydroquinate-Synthase-Rxn.D, EC 4.2.3.4
   DAHP => 5-Dehydroquinate + Phosphate  (cytosol)
   Genes: hpyr:K747_10095

Genes: hpyr:K747_04605, hpyr:K747_04600, mdv:C5Q96_00430, rar:RIA_1481, hpyr:K747_12925, hpyr:K747_07420, hpyr:K747_10095, hpyr:K747_04615, hpyr:K747_10065, hpyr:K747_12805, heq:HPF32_0166, lri:NCTC12151_00836, ipo:Ilyop_1568, hpyr:K747_04620, hpyr:K747_04625, hps:HPSH_02125, daa:AKL17_1428, hpyr:K747_04610, hpyr:K747_09315, hpyr:K747_08660, hpyr:K747_10135